phosphinothricin tripeptide biosynthesis in Stanieria cyanosphaera
Subsystem of Stanieria-Cyanosphaera (paromita98/RECONSTRUCTION-OF-GENOME-SCALE-METABOLIC-MODEL), a genome-scale metabolic model of Stanieria cyanosphaera. It holds 5 reactions and 1 gene.

1. Phosphoenolpyruvate 2,3-phosphonomutase, EC 5.4.2.9
   Phosphoenolpyruvate <-> 3-Phosphonopyruvate  (cytosol)

2. 3-phosphonopyruvate carboxy-lyase, EC 4.1.1.82
   2 H+ + 3-Phosphonopyruvate -> CO2 + Phosphonoacetaldehyde  (cytosol)

3. 1-Carboxyvinyl carboxyphosphonate phosphorylmutase (decarboxylating), EC 2.7.8.23
   H+ + Carboxyphosphonoenolpyruvate <-> CO2 + (Hydroxyphosphinyl)pyruvate  (cytosol)
   Genes: NC_019748_1_1158599_1159453

4. carboxyphosphonopyruvate carboxy-lyase, EC 2.7.8.23
   Carboxyphosphonopyruvate <-> 2 H+ + CO2 + (Hydroxyphosphinyl)pyruvate  (cytosol)
   Genes: NC_019748_1_1158599_1159453

5. 1-carboxyvinyl carboxyphosphonate phosphorylmutase, EC 2.7.8.23
   3 H+ + Carboxyphosphonoenolpyruvate <-> Carboxyphosphonopyruvate  (cytosol)
   Genes: NC_019748_1_1158599_1159453